Pathway: Folate biosynthesis - Lacticaseibacillus rhamnosus LOCK900
KEGG pathway lro00790
Organism: Lacticaseibacillus rhamnosus LOCK900 (Prokaryotes > Bacteria > Bacilli > Lacticaseibacillus)
The steps and any description are KEGG's general ones. This genome's genes are matched to them by orthology.
Class: Metabolism > Metabolism of cofactors and vitamins

[Reactions]
* Dihydropteroate => Dihydrofolate. ATP + Dihydropteroate + L-Glutamate <=> ADP + Orthophosphate + Dihydrofolate (R02237, EC 6.3.2.12, 6.3.2.17). Catalysed by dihydrofolate synthase / folylpolyglutamate synthase: LOCK900_1230.
* Dihydrofolate <=> Tetrahydrofolate. Tetrahydrofolate + NAD+ <=> Dihydrofolate + NADH + H+ (R00936, EC 1.5.1.3). Catalysed by dihydrofolate reductase: LOCK900_1369.
* Dihydrofolate <=> Tetrahydrofolate. Tetrahydrofolate + NADP+ <=> Dihydrofolate + NADPH + H+ (R00939, EC 1.5.1.3). Catalysed by dihydrofolate reductase: LOCK900_1369.
* Dihydrofolate <=> Folate. Dihydrofolate + NAD+ <=> Folate + NADH + H+ (R02235, EC 1.5.1.3). Catalysed by dihydrofolate reductase: LOCK900_1369.
* Folate => Tetrahydrofolate. Tetrahydrofolate + 2 NAD+ <=> Folate + 2 NADH + 2 H+ (R00937, EC 1.5.1.3). Catalysed by dihydrofolate reductase: LOCK900_1369.
* Tetrahydrofolate <=> THF-L-glutamate. ATP + Tetrahydrofolate + L-Glutamate <=> ADP + Orthophosphate + THF-L-glutamate (R00942, EC 6.3.2.17). Catalysed by dihydrofolate synthase / folylpolyglutamate synthase: LOCK900_1230.
* Folate => Tetrahydrofolate. Tetrahydrofolate + 2 NADP+ <=> Folate + 2 NADPH + 2 H+ (R00940, EC 1.5.1.3). Catalysed by dihydrofolate reductase: LOCK900_1369.
* Dihydrofolate <=> Folate. Dihydrofolate + NADP+ <=> Folate + NADPH + H+ (R02236, EC 1.5.1.3). Catalysed by dihydrofolate reductase: LOCK900_1369.
* 7,8-Dihydrobiopterin => Tetrahydrobiopterin. Tetrahydrobiopterin + NADP+ <=> 7,8-Dihydrobiopterin + NADPH + H+ (R11765, EC 1.5.1.3). Catalysed by dihydrofolate reductase: LOCK900_1369.
* THF-polyglutamate <=> THF-polyglutamate. ATP + THF-polyglutamate(n) + L-Glutamate <=> ADP + Orthophosphate + THF-polyglutamate(n+1) (R04241, EC 6.3.2.17). Catalysed by dihydrofolate synthase / folylpolyglutamate synthase: LOCK900_1230.
